# De Novo Triacylglycerol Biosynthesis TG(i-21:0/20:0/14:0) (SMP0040972, PW041876)

Organism: Homo sapiens
Category: Metabolic

## Reactions and transport
1. NADH + Dihydroxyacetone phosphate + Hydrogen Ion => NAD + Glycerol 3-phosphate; catalyst: Glycerol-3-phosphate dehydrogenase [NAD(+)], cytoplasmic (GPD1)
2. Isoheneicosanoyl-CoA + Glycerol 3-phosphate => Coenzyme A + LPA(i-21:0/0:0); catalyst: Glycerol-3-phosphate acyltransferase 1, mitochondrial (GPAM)
3. Eicosanoyl-CoA + LPA(i-21:0/0:0) => Coenzyme A + PA(i-21:0/20:0); catalyst: 1-acyl-sn-glycerol-3-phosphate acyltransferase alpha (AGPAT1)
4. Water + PA(i-21:0/20:0) => DG(i-21:0/20:0/0:0) + Phosphate; catalyst: Phosphatidate phosphatase LPIN1 (LPIN1)
5. DG(i-21:0/20:0/0:0) + Tetradecanoyl-CoA => Coenzyme A + TG(i-21:0/20:0/14:0); catalyst: Diacylglycerol O-acyltransferase 1 (DGAT1)

## Linked pathways
Glycolysis via Dihydroxyacetone phosphate

## Proteins
Glycerol-3-phosphate acyltransferase 1, mitochondrial (GPAM, Q9HCL2); Glycerol-3-phosphate dehydrogenase [NAD(+)], cytoplasmic (GPD1, P21695); 1-acyl-sn-glycerol-3-phosphate acyltransferase alpha (AGPAT1, Q99943); Diacylglycerol O-acyltransferase 1 (DGAT1, O75907); Phosphatidate phosphatase LPIN1 (LPIN1, Q14693)

## Metabolites
Coenzyme A; DG(i-21:0/20:0/0:0); Dihydroxyacetone phosphate; Eicosanoyl-CoA; Glycerol 3-phosphate; Hydrogen Ion; Isoheneicosanoyl-CoA; LPA(i-21:0/0:0); NAD; NADH; PA(i-21:0/20:0); Phosphate; TG(i-21:0/20:0/14:0); Tetradecanoyl-CoA; Water

## Summary
A triglyceride (TG, triacylglycerol, TAG, or triacylglyceride) is an ester derived from glycerol and three fatty acids. Triglycerides are the main constituents of body fat in humans and other animals, as well as vegetable fat. They are also present in the blood to enable the bidirectional transference of adipose fat and blood glucose from the liver, and are a major component of human skin oils. (Wikipedia) De novo biosynthesis of triglycerides is also known as the phosphatidic acid pathway, and it is mainly associated with the liver and adipose tissue. All membrane-localized enzymes are coloured dark green in the image. First, dihydroxyacetone phosphate (or glycerone phosphate) from glycolysis is used by the cytosolic enzyme glycerol-3-phosphate dehydrogenase [NAD(+)] to synthesize sn-glycerol 3-phosphate. Second, the mitochondrial outer membrane enzyme glycerol-3-phosphate acyltransferase esterifies an acyl-group to the sn-1 position of sn-glycerol 3-phosphate to form 1-acyl-sn-glycerol 3-phosphate (lysophosphatidic acid or LPA). The next three steps are localized to the endoplasmic reticulum membrane. The enzyme 1-acyl-sn-glycerol-3-phosphate acyltransferase converts LPA into phosphatidic acid (1,2-diacyl-sn-glycerol 3-phosphate) by esterifying an acyl-group to the sn-2 position of the glycerol backbone. Next, magnesium-dependent phosphatidate phosphatase catalyzes the conversion of phosphatidic acid into diacylglycerol. Last, the enzyme diacylglycerol O-acyltransferase synthesizes triacylglycerol from diacylglycerol and a fatty acyl-CoA.

## References
PMID 18238778, PMID 21873652, PMID 16214399, PMID 8944226, PMID 24549054, PMID 7772607, PMID 14702039, PMID 17974005